One subsystem of Path2Models BMID000000141839, a genome-scale metabolic model of Escherichia coli O6:K15:H31 (strain 536 / UPEC): 35 reactions and 46 genes.
The model assigns no subsystems; reactions are grouped by the KEGG pathway of their KEGG reaction, so a group may be only a fragment of its pathway. Arrows are two-way because the pipeline did not curate directions.

reaction | equation | compartment | EC | gene rule | PMID
Bilirubin beta-diglucuronide glucuronosohydrolase | bis(beta-glucosyluronate)bilirubin + 2 H2O + 3 AH2 ⇌ 2 D-glucopyranuronate + 3 an oxidized electron acceptor + D-Urobilinogen | intracellular | 1.-.-.-, 3.2.1.31 | ECP_1561 | -
protoheme IX farnesyltransferase | H2O + heme b + Farnesyl diphosphate ⇌ diphosphate(3-) + ferroheme o | intracellular | 2.5.1.- | ECP_0488 or MetaCyc_GIY5_489_MONOMER | -
L-glutamate:tRNA(Glu) ligase (AMP-forming) | ATP + L-glutamate + tRNA(Glu) ⇌ diphosphate(3-) + AMP + L-glutamyl-tRNA(Glu) | intracellular | 6.1.1.17, 6.1.1.24 | ECP_2422 or MetaCyc_GIY5_152_MONOMER or MetaCyc_GIY5_2436_MONOMER | -
L-glutamate-semialdehyde: NADP+ oxidoreductase(L-glutamyl-tRNA(Glu)-forming) | H(+) + NADPH + L-glutamyl-tRNA(Glu) ⇌ (S)-4-amino-5-oxopentanoic acid zwitterion + NADP(+) + tRNA(Glu) | intracellular | 1.2.1.70 | ECP_1258 or MetaCyc_GIY5_1265_MONOMER | -
(S)-4-Amino-5-oxopentanoate 4,5-aminomutase | 5-aminolevulinate ⇌ (S)-4-amino-5-oxopentanoic acid zwitterion | intracellular | 5.4.3.8 | ECP_0164 or MetaCyc_GIY5_162_MONOMER | -
R05222 | H(+) + GTP + adenosylcobinamide phosphate(1-) ⇌ diphosphate(3-) + adenosylcobinamide-GDP | intracellular | 2.7.7.62 | ECP_1991 or MetaCyc_GIY5_2003_MONOMER | -
R05223 | H(+) + GMP(3-) + adenosylcobalamin ⇌ adenosylcobinamide-GDP + alpha-ribazole | intracellular | 2.7.8.26 | ECP_1990 or MetaCyc_GIY5_2002_MONOMER | -
R04594 | alpha-ribazole + phosphate ⇌ alpha-ribazole 5'-phosphate(2-) + H2O | intracellular | 3.1.3.73 | ECP_0668 or MetaCyc_GIY5_669_MONOMER | -
Nicotinate-nucleotide:dimethylbenzimidazole phospho-D-ribosyltransferase | H(+) + alpha-ribazole 5'-phosphate(2-) + nicotinate ⇌ 5,6-dimethylbenzimidazole + nicotinate beta-D-ribonucleotide | intracellular | 2.4.2.21 | ECP_1989 or MetaCyc_GIY5_2001_MONOMER | -
protoheme ferro-lyase (protoporphyrin-forming) | 2 H(+) + heme b ⇌ Fe(2+) + Protoporphyrin | intracellular | 4.99.1.1 | ECP_0536 or MetaCyc_GIY5_537_MONOMER | -
Fe(II):oxygen oxidoreductase | 4 H(+) + 4 Fe(2+) + dioxygen ⇌ 4 Fe(3+) + 2 H2O | intracellular | 1.16.3.1 | ECP_1848 | -
S-Adenosyl-L-methionine:uroporphyrin-III C-methyltransferase | H(+) + 2 H(+) + siroheme ⇌ Fe(2+) + sirohydrochlorin | intracellular | 4.99.1.4 | ECP_3459 or MetaCyc_GIY5_3489_MONOMER | -
S-Adenosyl-L-methionine:uroporphyrin-III C-methyltransferase | H(+) + NADH(2-) + sirohydrochlorin ⇌ NAD(+) + dihydrosirohydrochlorin | intracellular | 1.3.1.76, 2.1.1.107 | ECP_3459 | -
S-adenosyl-L-methionine:uroporphyrin-III C-methyltransferase | H(+) + 2 S-adenosyl-L-homocysteine + dihydrosirohydrochlorin ⇌ 2 S-adenosyl-L-methionine + uroporphyrinogen III(8-) | intracellular | 2.1.1.107 | ECP_3459 or ECP_3995 | -
coproporphyrinogen-III:S-adenosyl-L-methionine oxidoreductase(decarboxylating) | 2 CO(2) + 2 5'-deoxyadenosine + protoporphyrinogen(2-) + 2 L-methionine zwitterion ⇌ 2 S-adenosyl-L-methionine + coproporphyrinogen III(4-) | intracellular | 1.3.99.22 | ECP_2949 or ECP_3601 or ECP_4077 or ECP_2457 or MetaCyc_GIY5_2971_MONOMER or MetaCyc_GIY5_3631_MONOMER or MetaCyc_GIY5_4112_MONOMER | -
S-adenosyl-L-methionine:precorrin-4 C11 methyltransferase | H(+) + precorrin-5(8-) + S-adenosyl-L-homocysteine ⇌ precorrin-4(8-) + S-adenosyl-L-methionine | intracellular | 2.1.1.133 | - | -
Coproporphyrinogen:oxygen oxidoreductase(decarboxylating) | 2 H(+) + dioxygen + coproporphyrinogen III(4-) ⇌ 2 CO(2) + 2 H2O + protoporphyrinogen(2-) | intracellular | 1.3.3.3 | ECP_2457 or ECP_2949 or ECP_3601 or ECP_4077 or MetaCyc_GIY5_2971_MONOMER or MetaCyc_GIY5_3631_MONOMER or MetaCyc_GIY5_4112_MONOMER or MetaCyc_GIY5_2471_MONOMER | -
Uroporphyrinogen-III carboxy-lyase | 4 H(+) + uroporphyrinogen III(8-) ⇌ 4 CO(2) + coproporphyrinogen III(4-) | intracellular | 4.1.1.37 | ECP_4210 or MetaCyc_GIY5_4248_MONOMER | -
Uroporphyrinogen I carboxy-lyase | 4 H(+) + uroporphyrinogen I ⇌ 4 CO(2) + coproporphyrinogen I | intracellular | 4.1.1.37 | ECP_4210 or MetaCyc_GIY5_4248_MONOMER | -
protoporphyrinogen IX:menaquinone oxidoreductase | Protoporphyrin + 3 Menaquinol ⇌ protoporphyrinogen(2-) + 3 Menaquinone | intracellular | 1.3.5.3 | ECP_4063 | -
protoporphyrinogen-IX:oxygen oxidoreductase | 3 hydrogen peroxide + Protoporphyrin ⇌ protoporphyrinogen(2-) + 3 dioxygen | intracellular | 1.3.3.4 | ECP_4063 or MetaCyc_GIY5_4026_MONOMER or MetaCyc_GIY5_4095_MONOMER | -
Hydroxymethylbilane hydro-lyase(cyclizing) | H2O + uroporphyrinogen III(8-) ⇌ preuroporphyrinogen(8-) | intracellular | 4.2.1.75 | ECP_3996 | -
porphobilinogen:(4-[2-carboxyethyl]-3-[carboxymethyl]pyrrol-2-yl)methyltransferase (hydrolysing) | H2O + 4 porphobilinogen(1-) ⇌ 4 NH4(+) + preuroporphyrinogen(8-) | intracellular | 2.5.1.61, 4.2.1.24, 4.3.1.8 | ECP_3997 | -
NADH:cob(III)alamine oxidoreductase | H(+) + 2 H2O + NAD(+) + 2 cob(II)alamin ⇌ 2 H(+) + NADH(2-) + 2 hydroxocobalamin | intracellular | 1.16.1.3 | ECP_4057 | -
5-aminolevulinate hydro-lyase (adding 5-aminolevulinate and cyclizing; porphobilinogen-forming) | H(+) + 2 H2O + porphobilinogen(1-) ⇌ 2 5-aminolevulinate | intracellular | 4.2.1.24 | ECP_0432 or MetaCyc_GIY5_433_MONOMER | -
ATP:cob(I)yrinic acid-a,c-diamide Cobeta-adenosyltransferase | H(+) + ATP + Cob(I)yrinate a,c diamide ⇌ adenosylcob(III)yrinate a,c-diamide + triphosphate(4-) | intracellular | 2.5.1.17 | ECP_1319 | -
R05225 | 4 H(+) + 4 ADP + adenosylcobyrate + 4 L-glutamate + 4 phosphate ⇌ adenosylcob(III)yrinate a,c-diamide + 4 H2O + 4 ATP + 4 L-glutamine zwitterion | intracellular | 6.3.5.10 | - | -
R05224 | 2 H2O + 2 ATP + 2 L-glutamine zwitterion + hydrogenobyrinate ⇌ 2 H(+) + 2 ADP + 2 L-glutamate + 2 phosphate + hydrogenobyrinate a,c-diamide | intracellular | 6.3.5.9 | - | -
hydrogenobyrinic-acid-a,c-diamide:cobalt cobalt-ligase (ADP-forming) | H2O + ATP + Co(2+) + hydrogenobyrinate a,c-diamide ⇌ 3 H(+) + ADP + phosphate + cob(II)yrinic acid a,c diamide(4-) | intracellular | 6.6.1.2 | - | -
ATP:cobinamide Cobeta-adenosyltransferase | H(+) + cob(I)inamide + ATP ⇌ triphosphate(4-) + adenosylcobinamide | intracellular | 2.5.1.17 | ECP_1319 or MetaCyc_GIY5_1328_MONOMER or MetaCyc_GIY5_2485_MONOMER | -
R05221 | H(+) + ADP + adenosylcobinamide phosphate(1-) ⇌ ATP + adenosylcobinamide | intracellular | 2.7.1.156 | ECP_1991 or MetaCyc_GIY5_2003_MONOMER | -
R06558 | H(+) + GTP + adenosylcobinamide ⇌ H(+) + GDP(2-) + adenosylcobinamide phosphate(1-) | intracellular | 2.7.1.156 | ECP_1991 | -
adenosylcobyric acid:(R)-1-aminopropan-2-yl phosphate ligase | H(+) + ADP + adenosylcobinamide phosphate(1-) + phosphate ⇌ (R)-1-ammoniopropan-2-yl phosphate(1-) + ATP + adenosylcobyrate | intracellular | 6.3.1.10 | - | -
ATP:cob(I)alamin Co-beta-adenosyltransferase | H(+) + ATP + cob(I)alamin ⇌ triphosphate(4-) + adenosylcobalamin | intracellular | 2.5.1.17 | ECP_2471 or MetaCyc_GIY5_1328_MONOMER or MetaCyc_GIY5_2485_MONOMER | -
Precorrin 8X 11,12-methylmutase | H(+) + precorrin-8X(7-) ⇌ hydrogenobyrinate | intracellular | 5.4.1.2 | - | -

Subsystem: Porphyrin and chlorophyll metabolism